One subsystem of 2702.475 (emmamglass/bacterialvaginosis_interactions), a genome-scale metabolic model of Gardnerella vaginalis: 3 reactions and 3 genes.
The model file names no subsystems; reactions are grouped by the subsystem or pathway that their identifiers have in BiGG, VMH, KEGG or MetaCyc, so a group may be only a fragment of its pathway.
Gene identifiers with a prefix, such as gva:HMPREF0424_1043, appear to be sequence matches in KEGG and can belong to other species.

1. Acetolactate Synthase, EC 2.2.1.6
   Pyruvate + H+ + 2-Oxobutyrate <=> CO2 + 2-Aceto-2-hydroxybutanoate  (cytosol)
   Genes: gva:HMPREF0424_1043

2. (S)-2-acetolactate pyruvate-lyase (carboxylating), EC 2.2.1.6, 4.1.3.18
   2 Pyruvate + H+ => CO2 + (2S)-2-hydroxy-2-methyl-3-oxobutanoate  (cytosol)
   Genes: gva:HMPREF0424_1043

3. Valine--Pyruvate Aminotransferase, EC 2.6.1.66
   Pyruvate + L-Valine <=> L-Alanine + 3-Methyl-2-oxobutanoate  (cytosol)
   Genes: gva:HMPREF0424_0819 or gva:HMPREF0424_1311

Subsystem: Valine, leucine and isoleucine biosynthesis